AGORA2 Bacillus cereus HuB13 1: ROS detoxification
Organism: Bacillus cereus HuB13 1
3 reactions and 21 genes.

1. Superoxide Dismutase (SPODM), EC 1.15.1.1
   2 proton + 2 superoxide => Hydrogen peroxide + O2  (cytosol)
   Genes: (IGG_RS31155 or IGG_RS24965) or IGG_RS07025 or IGG_RS10130

2. hydrogen peroxide reductase (thioredoxin) (THIORDXi), EC 1.11.1.7
   Hydrogen peroxide + Reduced thioredoxin => 2 Water + Oxidized thioredoxin  (cytosol)
   Genes: WP_000634884.1 or IGG_RS06605 or WP_001053286.1 or IGG_RS28460 or WP_000448607.1 or IGG_RS26140 or IGG_RS02340 or IGG_RS00440 or IGG_RS11175 or WP_000841306.1 or WP_000738450.1 or IGG_RS11715

3. Hydrogen-Peroxide:Hydrogen-Peroxide Oxidoreductase Ec:1.11.1.6 (r0010)
   2 Hydrogen peroxide => 2 Water + O2  (cytosol)
   Genes: (WP_001005108.1 or WP_001069180.1 or IGG_RS19865 or IGG_RS05395 or IGG_RS02765) or (WP_001005108.1 or WP_001069180.1 or IGG_RS02765 or IGG_RS19865 or IGG_RS05395)